One subsystem of Path2Models BMID000000141295, a genome-scale metabolic model of Clostridium phytofermentans (strain ATCC 700394 / DSM 18823 / ISDg): 27 reactions and 67 genes.
The model assigns no subsystems; reactions are grouped by the KEGG pathway of their KEGG reaction, so a group may be only a fragment of its pathway. Arrows are two-way because the pipeline did not curate directions.

- (6S)-5,6,7,8-tetrahydrofolate + N-formylmethionyl-tRNA(fMet) ⇌ 10-formyltetrahydrofolate(2-) + Met-tRNA(Met) in the intracellular. 10-Formyltetrahydrofolate:L-methionyl-tRNA N-formyltransferase (EC 2.1.2.9), encoded by Cphy_2491 or Cphy_3177.
- H(+) + diphosphate(3-) + AMP + Met-tRNA(Met) ⇌ ATP + L-methionine zwitterion + tRNA(Met) in the intracellular. L-Methionine:tRNAMet ligase (AMP-forming) (EC 6.1.1.10), encoded by Cphy_0025 or MetaCyc_GHCL_36_MONOMER.
- H(+) + ATP + L-cysteine zwitterion + tRNA(Cys) ⇌ diphosphate(3-) + AMP + L-cysteinyl-tRNA(Cys) in the intracellular. L-Cysteine:tRNA(Cys) ligase (AMP-forming) (EC 6.1.1.16), encoded by Cphy_3324 or MetaCyc_GHCL_3382_MONOMER.
- ATP + L-glutamate + tRNA(Glu) ⇌ diphosphate(3-) + AMP + L-glutamyl-tRNA(Glu) in the intracellular. L-glutamate:tRNA(Glu) ligase (AMP-forming) (EC 6.1.1.17, 6.1.1.24), encoded by Cphy_0221 or MetaCyc_GHCL_242_MONOMER.
- H2O + ATP + L-glutamine zwitterion + L-glutamyl-tRNA(Glu) ⇌ 2 H(+) + ADP + L-glutamate + Gln-tRNA(Gln) + phosphate in the intracellular. Glu-tRNA(Gln):L-glutamine amido-ligase(ADP-forming) (EC 6.3.5.7), encoded by Cphy_0637 or Cphy_0638 or Cphy_0639 or MetaCyc_GHCL_680_MONOMER or MetaCyc_GHCL_682_MONOMER.
- H(+) + diphosphate(3-) + AMP + Gln-tRNA(Gln) ⇌ ATP + L-glutamine zwitterion + tRNA(Gln) in the intracellular. L-Glutamine:tRNA(Gln) ligase (AMP-forming) (EC 6.1.1.18), encoded by Cphy_3294 or MetaCyc_GHCL_3351_MONOMER.
- H2O + ATP + L-glutamine zwitterion + L-aspartyl-tRNA(Asn) ⇌ 2 H(+) + ADP + L-glutamate + Asn-tRNA(Asn) + phosphate in the intracellular. Asp-tRNA(Asn):L-glutamine amido-ligase (ADP-forming) (EC 6.3.5.6), encoded by Cphy_0637 or Cphy_0638 or Cphy_0639 or MetaCyc_GHCL_680_MONOMER or MetaCyc_GHCL_682_MONOMER.
- H(+) + diphosphate(3-) + AMP + Asn-tRNA(Asn) ⇌ L-asparagine zwitterion + ATP + tRNA(Asn) in the intracellular. L-Asparagine:tRNA(Asn) ligase (AMP-forming) (EC 6.1.1.22), encoded by Cphy_0095 or MetaCyc_GHCL_113_MONOMER.
- ATP + L-aspartate(1-) + tRNA(Asn) ⇌ diphosphate(3-) + AMP + L-aspartyl-tRNA(Asn) in the intracellular. L-Aspartate:tRNAAsp ligase (AMP-forming) (EC 6.1.1.-, 6.1.1.23), encoded by Cphy_0636 or Cphy_1139 or MetaCyc_GHCL_679_MONOMER.
- ATP + L-aspartate(1-) + tRNA(Asp) ⇌ diphosphate(3-) + AMP + L-aspartyl-tRNA(Asn) in the intracellular. L-Aspartate:tRNA(Asp) ligase (AMP-forming) (EC 6.1.1.12, 6.1.1.23), encoded by Cphy_0553 or Cphy_0636 or Cphy_1139 or MetaCyc_GHCL_596_MONOMER or MetaCyc_GHCL_679_MONOMER.
- H(+) + diphosphate(3-) + AMP + L-isoleucyl-tRNA(Ile) ⇌ L-isoleucine zwitterion + ATP + tRNA(Ile) in the intracellular. L-Isoleucine:tRNA(Ile) ligase (AMP-forming) (EC 6.1.1.5), encoded by Cphy_3832 or MetaCyc_GHCL_3904_MONOMER.
- H(+) + diphosphate(3-) + AMP + L-histidyl-tRNA(His) ⇌ L-histidine zwitterion + ATP + tRNA(His) in the intracellular. L-Histidine:tRNA(His) ligase (AMP-forming) (EC 6.1.1.21), encoded by Cphy_0552 or Cphy_1009 or MetaCyc_GHCL_595_MONOMER or MetaCyc_GHCL_1051_MONOMER or MetaCyc_GHCL_2829_MONOMER.
- H(+) + diphosphate(3-) + AMP + L-phenylalanyl-tRNA(Phe) ⇌ ATP + tRNA(Phe) + L-phenylalanine in the intracellular. L-Phenylalanine:tRNA(Ala) ligase (AMP-forming) (EC 6.1.1.20), encoded by Cphy_3476 or Cphy_3477 or MetaCyc_GHCL_3547_MONOMER or MetaCyc_GHCL_3546_MONOMER.
- 2 H(+) + diphosphate(3-) + AMP + Arg-tRNA(Arg) ⇌ ATP + L-argininium(1+) + tRNA(Arg) in the intracellular. L-Arginine:tRNA(Arg) ligase (AMP-forming) (EC 6.1.1.19), encoded by Cphy_1274 or Cphy_1535 or MetaCyc_GHCL_1316_MONOMER or MetaCyc_GHCL_1577_MONOMER.
- H(+) + diphosphate(3-) + AMP + glycyl-tRNA(Gly) ⇌ glycine + ATP + tRNA(Gly) in the intracellular. glycine:tRNA(Gly) ligase (AMP-forming) (EC 6.1.1.14), encoded by Cphy_0648 or Cphy_2067 or MetaCyc_GHCL_691_MONOMER or MetaCyc_GHCL_2108_MONOMER.
- H(+) + diphosphate(3-) + AMP + L-seryl-tRNA(Ser) ⇌ ATP + L-serine + tRNA(Ser) in the intracellular. L-Serine:tRNA(Ser) ligase (AMP-forming) (EC 6.1.1.11), encoded by Cphy_1115 or MetaCyc_GHCL_1156_MONOMER.
- H(+) + ATP + L-serine + tRNA(Sec) ⇌ diphosphate(3-) + AMP + L-seryl-tRNA(Sec) in the intracellular. L-serine:tRNASec ligase (AMP-forming) (EC 6.1.1.11), encoded by Cphy_1115 or MetaCyc_GHCL_1156_MONOMER.
- H(+) + diphosphate(3-) + AMP + L-valyl-tRNA(Val) ⇌ L-valine zwitterion + ATP + tRNA(Val) in the intracellular. L-Valine:tRNAVal ligase (AMP-forming) (EC 6.1.1.9), encoded by Cphy_0472 or MetaCyc_GHCL_515_MONOMER.
- H(+) + diphosphate(3-) + AMP + Ala-tRNA(Ala) ⇌ ATP + L-alanine zwitterion + tRNA(Ala) in the intracellular. L-Alanine:tRNA(Ala) ligase (AMP-forming) (EC 6.1.1.7), encoded by Cphy_0956 or Cphy_2617 or MetaCyc_GHCL_999_MONOMER or MetaCyc_GHCL_2657_MONOMER.
- H(+) + ATP + L-lysinium(1+) + MNXM95609 ⇌ diphosphate(3-) + AMP + L-lysyl-tRNA(Lys) in the intracellular. L-Lysine:tRNALys ligase (AMP-forming) (EC 6.1.1.6), encoded by Cphy_2574 or Cphy_3556 or MetaCyc_GHCL_2614_MONOMER or MetaCyc_GHCL_3626_MONOMER.
- H(+) + diphosphate(3-) + AMP + Leu-tRNA(Leu) ⇌ L-leucine zwitterion + ATP + tRNA(Leu) in the intracellular. L-Leucine:tRNA(Leu) ligase (AMP-forming) (EC 6.1.1.4), encoded by Cphy_0938 or MetaCyc_GHCL_982_MONOMER.
- H(+) + diphosphate(3-) + AMP + L-threonyl-tRNA(Thr) ⇌ L-threonine zwitterion + ATP + tRNA(Thr) in the intracellular. L-Threonine:tRNA(Thr) ligase (AMP-forming) (EC 6.1.1.3), encoded by Cphy_0748 or Cphy_2665 or MetaCyc_GHCL_791_MONOMER or MetaCyc_GHCL_2707_MONOMER.
- H(+) + diphosphate(3-) + AMP + L-tryptophyl-tRNA(Trp) ⇌ ATP + tRNA(Trp) + L-tryptophan zwitterion in the intracellular. L-Tryptophan -tRNA(Trp) ligase (AMP-forming) (EC 6.1.1.2), encoded by Cphy_3480 or MetaCyc_GHCL_3550_MONOMER.
- H(+) + diphosphate(3-) + AMP + L-tyrosyl-tRNA(Tyr) ⇌ ATP + L-tyrosine zwitterion + tRNA(Tyr) in the intracellular. L-Tyrosine:tRNA(Tyr) ligase (AMP-forming) (EC 6.1.1.1), encoded by Cphy_0761 or Cphy_2578 or MetaCyc_GHCL_804_MONOMER or MetaCyc_GHCL_2618_MONOMER.
- H(+) + diphosphate(3-) + AMP + L-prolyl-tRNA(Pro) ⇌ L-proline + ATP + tRNA(Pro) in the intracellular. L-proline:tRNA(Pro) ligase (AMP-forming) (EC 6.1.1.15), encoded by Cphy_3837 or MetaCyc_GHCL_3909_MONOMER.
- H(+) + ATP + tRNA(Gln) + L-glutamate ⇌ diphosphate(3-) + AMP + L-glutamyl-tRNA(Glu) in the intracellular. L-Glutamate:tRNA(Gln) ligase (AMP-forming) (EC 6.1.1.24), encoded by MetaCyc_GHCL_242_MONOMER.
- H(+) + phosphate + L-selenocysteinyl-tRNA(Sec) ⇌ selenophosphate + L-seryl-tRNA(Sec) in the intracellular. selenophosphate:L-seryl-tRNASec selenium transferase (EC 2.9.1.1), no gene assigned.

Genes: Cphy_2491, Cphy_3177, Cphy_0221, MetaCyc_GHCL_242_MONOMER, Cphy_3832, MetaCyc_GHCL_3904_MONOMER, Cphy_0095, MetaCyc_GHCL_113_MONOMER, Cphy_0552, Cphy_1009, MetaCyc_GHCL_595_MONOMER, MetaCyc_GHCL_1051_MONOMER, MetaCyc_GHCL_2829_MONOMER, Cphy_3476, Cphy_3477, MetaCyc_GHCL_3547_MONOMER, MetaCyc_GHCL_3546_MONOMER, Cphy_1274, Cphy_1535, MetaCyc_GHCL_1316_MONOMER, MetaCyc_GHCL_1577_MONOMER, Cphy_3294, MetaCyc_GHCL_3351_MONOMER, Cphy_3324, MetaCyc_GHCL_3382_MONOMER, Cphy_0648, Cphy_2067, MetaCyc_GHCL_691_MONOMER, MetaCyc_GHCL_2108_MONOMER, Cphy_0553, Cphy_0636, Cphy_1139, MetaCyc_GHCL_596_MONOMER, MetaCyc_GHCL_679_MONOMER, Cphy_1115, MetaCyc_GHCL_1156_MONOMER, Cphy_0025, MetaCyc_GHCL_36_MONOMER, Cphy_0472, MetaCyc_GHCL_515_MONOMER, Cphy_0956, Cphy_2617, MetaCyc_GHCL_999_MONOMER, MetaCyc_GHCL_2657_MONOMER, Cphy_2574, Cphy_3556, MetaCyc_GHCL_2614_MONOMER, MetaCyc_GHCL_3626_MONOMER, Cphy_0938, MetaCyc_GHCL_982_MONOMER, Cphy_0748, Cphy_2665, MetaCyc_GHCL_791_MONOMER, MetaCyc_GHCL_2707_MONOMER, Cphy_3480, MetaCyc_GHCL_3550_MONOMER, Cphy_0761, Cphy_2578, MetaCyc_GHCL_804_MONOMER, MetaCyc_GHCL_2618_MONOMER, Cphy_3837, MetaCyc_GHCL_3909_MONOMER, Cphy_0637, Cphy_0638, Cphy_0639, MetaCyc_GHCL_680_MONOMER, MetaCyc_GHCL_682_MONOMER

Subsystem: Aminoacyl-tRNA biosynthesis